One subsystem of iEco1345_Sakai (cslavenc/allofbiologyateth), a genome-scale metabolic model of an organism or community that the file does not name: 130 reactions and 74 genes.

1. 2',3'-cyclic-nucleotide phosphodiesterase (UMP) (periplasm), EC 3.1.4.16
   H2O + 2',3'-Cyclic UMP => 3'-UMP + H+  (periplasm)
   Genes: ECs5191

2. 3'-nucleotidase (UMP) (periplasm)
   H2O + 3'-UMP => Phosphate + Uridine  (periplasm)
   Genes: ECs5191

3. 2',3'-cyclic-nucleotide phosphodiesterase (CMP) (periplasm), EC 3.1.4.16
   H2O + 2',3'-Cyclic CMP => 3'-cmp + H+  (periplasm)
   Genes: ECs5191

4. 3'-nucleotidase (CMP) (periplasm)
   3'-cmp + H2O => Cytidine + Phosphate  (periplasm)
   Genes: ECs5191

5. 2',3'-cyclic-nucleotide phosphodiesterase (AMP) (periplasm), EC 3.1.4.16
   H2O + 2',3'-Cyclic AMP => 3'-AMP + H+  (periplasm)
   Genes: ECs5191

6. 3'-nucleotidase (AMP) (periplasm)
   H2O + 3'-AMP => Phosphate + Adenosine  (periplasm)
   Genes: ECs5191

7. 2',3'-cyclic-nucleotide phosphodiesterase (GMP) (periplasm), EC 3.1.4.16
   H2O + 2',3'-Cyclic GMP => 3'-GMP + H+  (periplasm)
   Genes: ECs5191

8. 3'-nucleotidase (GMP) (periplasm)
   3'-GMP + H2O => Phosphate + Guanosine  (periplasm)
   Genes: ECs5191

9. adenylate kinase, EC 2.7.4.3
   AMP + ATP <=> 2 ADP  (cytosol)
   Genes: ECs3929

10. adentylate kinase (GTP)
   GTP + AMP <=> ADP + GDP  (cytosol)
   Genes: ECs3935

11. adenylate cyclase, EC 4.6.1.1
   ATP => Diphosphate + cAMP  (cytosol)
   Genes: ECs4736

12. 3',5'-cyclic-nucleotide phosphodiesterase, EC 3.1.4.17
   cAMP + H2O => H+ + AMP  (cytosol)
   Genes: NONE

13. ADPribose diphosphatase, EC 3.6.1.13
   H2O + ADPribose => alpha-D-Ribose 5-phosphate + 2 H+ + AMP  (cytosol)
   Genes: (ECs4239) or (ECs3922)

14. AMP nucleosidase, EC 3.2.2.4
   H2O + AMP => alpha-D-Ribose 5-phosphate + Adenine  (cytosol)
   Genes: ECs5037

15. adenine deaminase, EC 3.5.4.2
   Adenine + H2O + H+ => Ammonium + Hypoxanthine  (cytosol)
   Genes: ECs4602

16. hypoxanthine dehydrogenase
   H2O + Nicotinamide adenine dinucleotide + Hypoxanthine => H+ + Nicotinamide adenine dinucleotide - reduced + Xanthine  (cytosol)
   Genes: ECs3739 and ECs3740 and ECs3741

17. xanthine dehydrogenase, EC 1.1.1.204
   H2O + Nicotinamide adenine dinucleotide + Xanthine => H+ + Nicotinamide adenine dinucleotide - reduced + Urate  (cytosol)
   Genes: ECs3739 and ECs3740 and ECs3741

18. xanthine phosphoribosyltransferase, EC 2.4.2.22
   5-Phospho-alpha-D-ribose 1-diphosphate + Xanthine => Diphosphate + Xanthosine 5'-phosphate  (cytosol)
   Genes: ECs3692

19. 5'-nucleotidase (XMP), EC 3.1.3.5
   H2O + Xanthosine 5'-phosphate => Phosphate + Xanthosine  (cytosol)
   Genes: ECs3598

20. Xanthosine hydrolase, EC 3.2.2.8
   H2O + Xanthosine => D-Ribose + Xanthine  (cytosol)
   Genes: ECs3360

21. hypoxanthine phosphoribosyltransferase (Hypoxanthine), EC 2.4.2.8
   5-Phospho-alpha-D-ribose 1-diphosphate + Hypoxanthine => IMP + Diphosphate  (cytosol)
   Genes: (ECs0265) or (ECs0129)

22. 5'-nucleotidase (IMP), EC 3.1.3.5
   H2O + IMP => Inosine + Phosphate  (cytosol)
   Genes: ECs3598

23. Inosine hydrolase, EC 3.2.2.8
   Inosine + H2O => D-Ribose + Hypoxanthine  (cytosol)
   Genes: ECs3359

24. purine-nucleoside phosphorylase (Inosine), EC 2.4.2.1
   Inosine + Phosphate <=> alpha-D-Ribose 1-phosphate + Hypoxanthine  (cytosol)
   Genes: ECs5343

25. purine-nucleoside phosphorylase (Deoxyinosine), EC 2.4.2.1
   Deoxyinosine + Phosphate <=> 2-Deoxy-D-ribose 1-phosphate + Hypoxanthine  (cytosol)
   Genes: ECs5343

26. deoxyuridine phosphorylase
   Deoxyuridine + Phosphate <=> 2-Deoxy-D-ribose 1-phosphate + Uracil  (cytosol)
   Genes: ECs5343

27. purine-nucleoside phosphorylase (Deoxyadenosine), EC 2.4.2.1
   Deoxyadenosine + Phosphate <=> Adenine + 2-Deoxy-D-ribose 1-phosphate  (cytosol)
   Genes: ECs5343

28. purine-nucleoside phosphorylase (Deoxyguanosine), EC 2.4.2.1
   Phosphate + Deoxyguanosine <=> 2-Deoxy-D-ribose 1-phosphate + Guanine  (cytosol)
   Genes: ECs5343

29. thymidine phosphorylase, EC 2.4.2.4
   Phosphate + Thymidine <=> Thymine + 2-Deoxy-D-ribose 1-phosphate  (cytosol)
   Genes: NONE

30. guanine deaminase, EC 3.5.4.3
   Guanine + H+ + H2O => Ammonium + Xanthine  (cytosol)
   Genes: ECs3756

31. guanine phosphoribosyltransferase, EC 2.4.2.8
   5-Phospho-alpha-D-ribose 1-diphosphate + Guanine => GMP + Diphosphate  (cytosol)
   Genes: (ECs0265) or (ECs0129)

32. guanylate kinase (GMP:ATP), EC 2.7.4.8
   ATP + GMP <=> ADP + GDP  (cytosol)
   Genes: ECs4523

33. 5'-nucleotidase (GMP), EC 3.1.3.5
   H2O + GMP => Guanosine + Phosphate  (cytosol)
   Genes: ECs3598

34. guanosine kinase
   Guanosine + ATP => H+ + GMP + ADP  (cytosol)
   Genes: ECs3963

35. purine-nucleoside phosphorylase (Guanosine), EC 2.4.2.1
   Guanosine + Phosphate <=> alpha-D-Ribose 1-phosphate + Guanine  (cytosol)
   Genes: ECs5343

36. purine-nucleoside phosphorylase (Adenosine), EC 2.4.2.1
   Phosphate + Adenosine <=> Adenine + alpha-D-Ribose 1-phosphate  (cytosol)
   Genes: ECs5343

37. adenine phosphoribosyltransferase, EC 2.4.2.7
   5-Phospho-alpha-D-ribose 1-diphosphate + Adenine => AMP + Diphosphate  (cytosol)
   Genes: ECs3928

38. pyrimidine-nucleoside phosphorylase (uracil), EC 2.4.2.2
   Uridine + Phosphate <=> alpha-D-Ribose 1-phosphate + Uracil  (cytosol)
   Genes: ECs4761

39. uracil phosphoribosyltransferase, EC 2.4.2.9
   5-Phospho-alpha-D-ribose 1-diphosphate + Uracil => UMP + Diphosphate  (cytosol)
   Genes: ECs3360

40. 5'-nucleotidase (UMP), EC 3.1.3.5
   H2O + UMP => Phosphate + Uridine  (cytosol)
   Genes: (ECs3598) or (ECs5332)

41. uridine kinase (GTP:Uridine), EC 2.7.1.48
   GTP + Uridine => GDP + H+ + UMP  (cytosol)
   Genes: ECs5139

42. UMP kinase, EC 2.7.4.14
   UMP + ATP <=> UDP + ADP  (cytosol)
   Genes: (ECs0993) or (ECs0173)

43. insosine kinase, EC 2.7.1.73
   Inosine + ATP => H+ + ADP + IMP  (cytosol)
   Genes: ECs3971

44. Ap4A hydrolase, EC 3.6.1.41
   H2O + P1,P4-Bis(5'-adenosyl) tetraphosphate => 2 H+ + 2 ADP  (cytosol)
   Genes: ECs3407

45. Ap5A hydrolase
   H2O + P1,P5-Bis(5'-adenosyl) pentaphosphate => ADP + 2 H+ + ATP  (cytosol)
   Genes: ECs3417

46. ATP amine hydrolysis (spontaneous)
   H+ + H2O + ATP => Ammonium + ITP  (cytosol)
   Genes: none (spontaneous)

47. adentylate kinase (ITP)
   AMP + ITP <=> IDP + ADP  (cytosol)
   Genes: ECs3935

48. nucleoside-triphosphatase (ITP), EC 3.6.1.15
   H2O + ITP => IDP + H+ + Phosphate  (cytosol)
   Genes: (ECs5352) or (ECs5140)

49. Nucleoside triphosphate pyrophosphorylase (itp), EC 3.6.1.19
   H2O + ITP => Diphosphate + H+ + IMP  (cytosol)
   Genes: ECs3830

50. CMP nucleosidase, EC 3.2.2.10
   H2O + CMP => alpha-D-Ribose 5-phosphate + Cytosine  (cytosol)
   Genes: NONE

51. Cytosine deaminase, EC 3.5.4.1
   Cytosine + H+ + H2O => Ammonium + Uracil  (cytosol)
   Genes: ECs3692

52. cytidylate kinase (CMP), EC 2.7.4.14
   CMP + ATP <=> CDP + ADP  (cytosol)
   Genes: ECs4438

53. nucleoside-diphosphate kinase (ATP:CDP), EC 2.7.4.6
   CDP + ATP <=> CTP + ADP  (cytosol)
   Genes: (ECs3380) or (ECs0527)

54. nucleoside-triphosphatase (CTP), EC 3.6.1.15
   CTP + H2O => H+ + Phosphate + CDP  (cytosol)
   Genes: ECs5140

55. ribonucleoside-diphosphate reductase (CDP), EC 1.17.4.1
   Reduced thioredoxin + CDP => H2O + dCDP + Oxidized thioredoxin  (cytosol)
   Genes: (ECs3117 and ECs3118 and ECs3448) or (ECs3117 and ECs3118 and ECs4714)

56. cytidylate kinase (dCMP), EC 2.7.4.14
   dCMP + ATP <=> ADP + dCDP  (cytosol)
   Genes: ECs4438

57. nucleoside-diphosphate kinase (ATP:dCDP), EC 2.7.4.6
   dCDP + ATP <=> dCTP + ADP  (cytosol)
   Genes: (ECs0527) or (ECs3380)

58. dCTP deaminase, EC 3.5.4.13
   dCTP + H+ + H2O => Ammonium + dUTP  (cytosol)
   Genes: ECs5139

59. dUTP diphosphatase, EC 3.6.1.23
   H2O + dUTP => dUMP + H+ + Diphosphate  (cytosol)
   Genes: (ECs4515) or (ECs3139)

60. 5'-nucleotidase (dUMP), EC 3.1.3.5
   dUMP + H2O => Phosphate + Deoxyuridine  (cytosol)
   Genes: (ECs3175) or (ECs3598) or (ECs5332)

61. deoxyuridine kinase (ATP:Deoxyuridine)
   ATP + Deoxyuridine => dUMP + H+ + ADP  (cytosol)
   Genes: ECs4751

62. thymidylate synthase, EC 2.1.1.45
   dUMP + 5,10-Methylenetetrahydrofolate => dTMP + 7,8-Dihydrofolate  (cytosol)
   Genes: ECs3684

63. dTMP kinase, EC 2.7.4.9
   dTMP + ATP <=> dTDP + ADP  (cytosol)
   Genes: ECs4751

64. nucleoside-diphosphate kinase (ATP:dTDP), EC 2.7.4.6
   ATP + dTDP <=> dTTP + ADP  (cytosol)
   Genes: (ECs0527) or (ECs3380)

65. Nucleoside triphosphate pyrophosphorylase (dttp)
   dTTP + H2O => Diphosphate + dTMP + H+  (cytosol)
   Genes: (ECs3641) or (ECs3139)

66. 5'-nucleotidase (dTMP), EC 3.1.3.5
   dTMP + H2O => Phosphate + Thymidine  (cytosol)
   Genes: (ECs3175) or (ECs3598) or (ECs5332)

67. thymidine kinase (ATP:thymidine), EC 2.7.1.21
   Thymidine + ATP => dTMP + H+ + ADP  (cytosol)
   Genes: ECs4751

68. uridylate kinase (dUMP)
   dUMP + ATP <=> ADP + dUDP  (cytosol)
   Genes: ECs3640

69. nucleoside-diphosphate kinase (ATP:dUDP), EC 2.7.4.6
   dUDP + ATP <=> dUTP + ADP  (cytosol)
   Genes: (ECs0527) or (ECs3380)

70. Nucleoside triphosphate pyrophosphorylase (dctp)
   dCTP + H2O => H+ + dCMP + Diphosphate  (cytosol)
   Genes: (ECs3641) or (ECs2465) or (ECs3139)

71. 5'-nucleotidase (dCMP), EC 3.1.3.5
   dCMP + H2O => Deoxycytidine + Phosphate  (cytosol)
   Genes: (ECs3175) or (ECs3598)

72. deoxycytidine deaminase, EC 3.5.4.14
   Deoxycytidine + H+ + H2O => Deoxyuridine + Ammonium  (cytosol)
   Genes: ECs5186

73. ribonucleoside-diphosphate reductase (CDP) (glutaredoxin)
   CDP + glutaredoxin (reduced) => glutaredoxin (oxidized) + dCDP + H2O  (cytosol)
   Genes: (ECs2363 and ECs3538 and ECs3539) or (ECs1442 and ECs3538 and ECs3539) or (ECs0929 and ECs3538 and ECs3539) or (ECs3538 and ECs3539 and ECs4488)

74. Nucleoside triphosphate pyrophosphorylase (ctp)
   CTP + H2O => H+ + CMP + Diphosphate  (cytosol)
   Genes: (ECs3641) or (ECs2465)

75. ribonucleoside-triphosphate reductase (CTP) (flavodoxin)
   CTP + flavodoxin (reduced) => flavodoxin (oxidized) + H2O + dCTP  (cytosol)
   Genes: (ECs3767 and ECs5215) or (ECs0715 and ECs4849 and ECs5214 and ECs5215) or (ECs0715 and ECs5215) or (ECs3767 and ECs4849 and ECs5214 and ECs5215)

76. Gp4G hydrolase
   P1,P4-Bis(5'-guanosyl) tetraphosphate + H2O => 2 H+ + 2 GDP  (cytosol)
   Genes: ECs3418

77. GTP amine hydrolysis (spontaneous)
   GTP + H+ + H2O => XTP + Ammonium  (cytosol)
   Genes: none (spontaneous)

78. nucleoside-triphosphatase (XTP), EC 3.6.1.15
   XTP + H2O => H+ + Phosphate + XDP  (cytosol)
   Genes: ECs5352

79. Nucleoside triphosphate pyrophosphorylase (xtp), EC 3.6.1.19
   XTP + H2O => H+ + Diphosphate + Xanthosine 5'-phosphate  (cytosol)
   Genes: ECs3830

80. nucleoside-diphosphate kinase (ATP:GDP), EC 2.7.4.6
   ATP + GDP <=> GTP + ADP  (cytosol)
   Genes: (ECs0527) or (ECs3380)

81. nucleoside-diphosphate kinase (ATP:UDP), EC 2.7.4.6
   UDP + ATP <=> UTP + ADP  (cytosol)
   Genes: (ECs0527) or (ECs3380)

82. Nucleoside triphosphate pyrophosphorylase (utp)
   UTP + H2O => H+ + Diphosphate + UMP  (cytosol)
   Genes: ECs3641

83. ribonucleoside-triphosphate reductase (UTP) (flavodoxin)
   flavodoxin (reduced) + UTP => flavodoxin (oxidized) + dUTP + H2O  (cytosol)
   Genes: (ECs0715 and ECs4849 and ECs5214 and ECs5215) or (ECs3767 and ECs5215) or (ECs0715 and ECs5215) or (ECs3767 and ECs4849 and ECs5214 and ECs5215)

84. nicotinate-nucleotide adenylyltransferase, EC 2.7.7.18
   H+ + Nicotinate D-ribonucleotide + ATP <=> Diphosphate + Deamino-NAD+  (cytosol)
   Genes: ECs4295

85. 5'-nucleotidase (XMP), EC 3.1.3.5
   H2O + Xanthosine 5'-phosphate => Xanthosine + Phosphate  (periplasm)
   Genes: (ECs0533) or (ECs5037)

86. 5'-nucleotidase (IMP), EC 3.1.3.5
   H2O + IMP => Phosphate + Inosine  (periplasm)
   Genes: (ECs0533) or (ECs5037)

87. 5'-nucleotidase (dIMP) (periplasm), EC 3.1.3.5
   H2O + dIMP => Deoxyinosine + Phosphate  (periplasm)
   Genes: (ECs0533) or (ECs5037)

88. 5'-nucleotidase (dUMP), EC 3.1.3.5
   H2O + dUMP => Phosphate + Deoxyuridine  (periplasm)
   Genes: (ECs0533) or (ECs5037)

89. 5'-nucleotidase (UMP), EC 3.1.3.5
   H2O + UMP => Phosphate + Uridine  (periplasm)
   Genes: (ECs0533) or (ECs5037)

90. 5'-nucleotidase (dCMP), EC 3.1.3.5
   H2O + dCMP => Deoxycytidine + Phosphate  (periplasm)
   Genes: (ECs0533) or (ECs5037)

91. 5'-nucleotidase (CMP), EC 3.1.3.5
   CMP + H2O => Phosphate + Cytidine  (cytosol)
   Genes: ECs3598

92. cytidine deaminase, EC 3.5.4.5
   H2O + H+ + Cytidine => Uridine + Ammonium  (cytosol)
   Genes: ECs5186

93. cytidine kinase (GTP)
   GTP + Cytidine => CMP + H+ + GDP  (cytosol)
   Genes: ECs5139

94. 5'-nucleotidase (CMP), EC 3.1.3.5
   H2O + CMP => Cytidine + Phosphate  (periplasm)
   Genes: (ECs0533) or (ECs5037)

95. 5'-nucleotidase (dTMP), EC 3.1.3.5
   H2O + dTMP => Phosphate + Thymidine  (periplasm)
   Genes: (ECs0533) or (ECs5037)

96. 5'-nucleotidase (dAMP), EC 3.1.3.5
   H2O + dAMP => Deoxyadenosine + Phosphate  (periplasm)
   Genes: (ECs0533) or (ECs5037)

97. 5'-nucleotidase (AMP), EC 3.1.3.5
   H2O + AMP => Phosphate + Adenosine  (cytosol)
   Genes: ECs3598

98. Adenosine deaminase, EC 3.5.4.4
   H+ + H2O + Adenosine => Inosine + Ammonium  (cytosol)
   Genes: ECs4851

99. adenosine kinase, EC 2.7.1.20
   Adenosine + ATP => H+ + AMP + ADP  (cytosol)
   Genes: ECs3941

100. 5'-nucleotidase (AMP), EC 3.1.3.5
   H2O + AMP => Phosphate + Adenosine  (periplasm)
   Genes: (ECs0533) or (ECs5037)

101. 5'-nucleotidase (dGMP), EC 3.1.3.5
   H2O + dGMP => Deoxyguanosine + Phosphate  (periplasm)
   Genes: (ECs0533) or (ECs5037)

102. 5'-nucleotidase (GMP), EC 3.1.3.5
   GMP + H2O => Phosphate + Guanosine  (periplasm)
   Genes: (ECs0533) or (ECs5037)

103. nucleoside-triphosphatase (ATP), EC 3.6.1.15
   H2O + ATP => H+ + Phosphate + ADP  (cytosol)
   Genes: (ECs0689) or (ECs5140)

104. nucleoside-triphosphatase (GTP), EC 3.6.1.15
   GTP + H2O => GDP + H+ + Phosphate  (cytosol)
   Genes: ECs5140

105. nucleoside-triphosphatase (GTP) (periplasm), EC 3.6.1.15
   H2O + GTP => GDP + H+ + Phosphate  (periplasm)
   Genes: ECs4694

106. Nucleoside triphosphate pyrophosphorylase (gtp)
   GTP + H2O => Diphosphate + H+ + GMP  (cytosol)
   Genes: (ECs3641) or (ECs0103)

107. Nucleoside triphosphate pyrophosphorylase (atp)
   ATP + H2O => Diphosphate + H+ + AMP  (cytosol)
   Genes: ECs3641

108. Nucleoside triphosphate tripolyhydrolase, EC 3.1.5.1
   GTP + H2O => Guanosine + Inorganic triphosphate  (cytosol)
   Genes: ECs3620

109. ribonucleoside-diphosphate reductase (ADP), EC 1.17.4.1
   Reduced thioredoxin + ADP => H2O + dADP + Oxidized thioredoxin  (cytosol)
   Genes: (ECs3117 and ECs3118 and ECs4714) or (ECs3117 and ECs3118 and ECs3448)

110. deoxyadenylate kinase, EC 2.7.4.11
   ATP + dAMP <=> ADP + dADP  (cytosol)
   Genes: ECs3946

111. nucleoside-diphosphate kinase (ATP:dADP), EC 2.7.4.6
   ATP + dADP <=> dATP + ADP  (cytosol)
   Genes: (ECs0527) or (ECs3380)

112. dATP amine hydrolysis (spontaneous)
   H+ + H2O + dATP => dITP + Ammonium  (cytosol)
   Genes: none (spontaneous)

113. nucleoside-triphosphatase (dITP), EC 3.6.1.15
   dITP + H2O => dIDP + H+ + Phosphate  (cytosol)
   Genes: ECs5352

114. Nucleoside triphosphate pyrophosphorylase (ditp), EC 3.6.1.19
   dITP + H2O => H+ + dIMP + Diphosphate  (cytosol)
   Genes: ECs3830

115. 5'-nucleotidase (dIMP), EC 3.1.3.5
   dIMP + H2O => Deoxyinosine + Phosphate  (cytosol)
   Genes: (ECs3175) or (ECs3598)

116. Nucleoside triphosphate pyrophosphorylase (datp)
   H2O + dATP => Diphosphate + H+ + dAMP  (cytosol)
   Genes: (ECs3641) or (ECs2575)

117. 5'-nucleotidase (dAMP), EC 3.1.3.5
   H2O + dAMP => Phosphate + Deoxyadenosine  (cytosol)
   Genes: (ECs3175) or (ECs3598)

118. Deoxyadenosine deaminase
   H+ + H2O + Deoxyadenosine => Deoxyinosine + Ammonium  (cytosol)
   Genes: ECs4852

119. ribonucleoside-diphosphate reductase (ADP) (glutaredoxin)
   glutaredoxin (reduced) + ADP => glutaredoxin (oxidized) + dADP + H2O  (cytosol)
   Genes: (ECs2363 and ECs3538 and ECs3539) or (ECs0929 and ECs3538 and ECs3539) or (ECs1442 and ECs3538 and ECs3539) or (ECs3538 and ECs3539 and ECs4488)

120. ribonucleoside-diphosphate reductase (GDP), EC 1.17.4.1
   Reduced thioredoxin + GDP => dGDP + H2O + Oxidized thioredoxin  (cytosol)
   Genes: (ECs3117 and ECs3118 and ECs3448) or (ECs3117 and ECs3118 and ECs4714)

121. deoxyguanylate kinase (dGMP:ATP), EC 2.7.4.8
   dGMP + ATP <=> dGDP + ADP  (cytosol)
   Genes: ECs4523

122. nucleoside-diphosphate kinase (ATP:dGDP), EC 2.7.4.6
   dGDP + ATP <=> dGTP + ADP  (cytosol)
   Genes: (ECs0527) or (ECs3380)

123. Nucleoside triphosphate pyrophosphorylase (dgtp)
   dGTP + H2O => Diphosphate + H+ + dGMP  (cytosol)
   Genes: (ECs3641) or (ECs0103)

124. 5'-nucleotidase (dGMP), EC 3.1.3.5
   H2O + dGMP => Phosphate + Deoxyguanosine  (cytosol)
   Genes: (ECs3175) or (ECs3598)

125. Nucleoside triphosphate tripolyhydrolase, EC 3.1.5.1
   dGTP + H2O => Deoxyguanosine + Inorganic triphosphate  (cytosol)
   Genes: ECs3604

126. ribonucleoside-diphosphate reductase (GDP) (glutaredoxin)
   glutaredoxin (reduced) + GDP => dGDP + glutaredoxin (oxidized) + H2O  (cytosol)
   Genes: (ECs3538 and ECs3539 and ECs4488) or (ECs1442 and ECs3538 and ECs3539) or (ECs2363 and ECs3538 and ECs3539) or (ECs0929 and ECs3538 and ECs3539)

127. ribonucleoside-diphosphate reductase (UDP), EC 1.17.4.1
   Reduced thioredoxin + UDP => H2O + dUDP + Oxidized thioredoxin  (cytosol)
   Genes: (ECs3117 and ECs3118 and ECs3448) or (ECs3117 and ECs3118 and ECs4714)

128. ribonucleoside-diphosphate reductase (UDP) (glutaredoxin)
   glutaredoxin (reduced) + UDP => glutaredoxin (oxidized) + H2O + dUDP  (cytosol)
   Genes: (ECs1442 and ECs3538 and ECs3539) or (ECs3538 and ECs3539 and ECs4488) or (ECs2363 and ECs3538 and ECs3539) or (ECs0929 and ECs3538 and ECs3539)

129. ribonucleoside-triphosphate reductase (ATP) (flavodoxin)
   flavodoxin (reduced) + ATP => flavodoxin (oxidized) + H2O + dATP  (cytosol)
   Genes: (ECs3767 and ECs4849 and ECs5214 and ECs5215) or (ECs3767 and ECs5215) or (ECs0715 and ECs5215) or (ECs0715 and ECs4849 and ECs5214 and ECs5215)

130. ribonucleoside-triphosphate reductase (GTP) (flavodoxin)
   flavodoxin (reduced) + GTP => dGTP + H2O + flavodoxin (oxidized)  (cytosol)
   Genes: (ECs0715 and ECs5215) or (ECs3767 and ECs5215) or (ECs3767 and ECs4849 and ECs5214 and ECs5215) or (ECs0715 and ECs4849 and ECs5214 and ECs5215)

Subsystem: Nucleotide Salvage Pathway